One subsystem of Prokaryote_Universal (emmamglass/reconstructor), a genome-scale metabolic model of an organism or community that the file does not name: 5 reactions.
The model file names no subsystems; reactions are grouped by the subsystem or pathway that their identifiers have in BiGG, VMH, KEGG or MetaCyc, so a group may be only a fragment of its pathway.

- ATP + CoA + Linoleate => PPi + AMP + H+ + Linoleoyl-CoA in the cytosol. RXN-9673 (EC 6.2.1.3), no gene assigned.
- O2 + 2 H+ + Linoleoyl-CoA + 2 FERROCYTOCHROME-B5 <=> 2 H2O + gamma-Linolenoyl-CoA + 2 Cytochromes-B-Oxidized in the cytosol. rxn43659_c, no gene assigned.
- ATP + CoA + Linoleate => PPi + AMP + H+ + Linoleoyl-CoA in the cytosol. RXN-9673 (EC 6.2.1.3), no gene assigned.
- ATP + CoA + Linoleate => PPi + AMP + H+ + Linoleoyl-CoA in the cytosol. RXN-9673 (EC 6.2.1.3), no gene assigned.
- ATP + CoA + Linoleate => PPi + AMP + H+ + Linoleoyl-CoA in the cytosol. RXN-9673 (EC 6.2.1.3), no gene assigned.

Subsystem: gamma-linolenate biosynthesis II (animals)